A KEGG organism pathway
Organism: Aminobacter sp. NyZ550 (Prokaryotes > Bacteria > Alphaproteobacteria > Aminobacter)
The steps and any description are KEGG's general ones. This genome's genes are matched to them by orthology.
Only part of this genome's gene assignments is listed here.

Reactions:
* Propenoyl-CoA <=> 3-Hydroxypropionyl-CoA. 3-Hydroxypropionyl-CoA <=> Propenoyl-CoA + H2O (R03045, EC 4.2.1.17). Catalysed by 3-hydroxyacyl-CoA dehydrogenase / enoyl-CoA hydratase / 3-hydroxybutyryl-CoA epimerase: N7E70_026370.
* beta-Alanine <=> 3-Oxopropanoate. beta-Alanine + 2-Oxoglutarate <=> 3-Oxopropanoate + L-Glutamate (R00908, EC 2.6.1.19). Catalysed by 4-aminobutyrate aminotransferase / (S)-3-amino-2-methylpropionate transaminase / 5-aminovalerate transaminase: gabT (N7E70_020380).
* beta-Alanine => Pantothenate. ATP + (R)-Pantoate + beta-Alanine <=> AMP + Diphosphate + Pantothenate (R02473, EC 6.3.2.1). Catalysed by pantoate--beta-alanine ligase: panC (N7E70_015655), panC (N7E70_030040).
* 5,6-Dihydrouracil <=> Uracil. 5,6-Dihydrouracil + NAD+ <=> Uracil + NADH + H+ (R00977, EC 1.3.1.1). Catalysed by dihydropyrimidine dehydrogenase (NAD+) subunit PreA: preA (N7E70_012880).
* 5,6-Dihydrouracil <=> 3-Ureidopropionate. 5,6-Dihydrouracil + H2O <=> 3-Ureidopropionate (R02269, EC 3.5.2.2). Catalysed by dihydropyrimidinase: hydA (N7E70_012935).

Name of this pathway: beta-Alanine metabolism - Aminobacter sp. NyZ550
KEGG pathway amio00410
Class: Metabolism > Metabolism of other amino acids

Modules complete in this genome:
* Pyrimidine degradation, uracil => beta-alanine, thymine => 3-aminoisobutanoate (M00046)
